Pathway: Metabolic pathways - Synechococcus sp. KORDI-100 (part 2 of 6)
KEGG pathway synk01100
Organism: Synechococcus sp. KORDI-100 (Prokaryotes > Bacteria > Cyanobacteriota > Synechococcus)
Derived from the reference map by orthology, which does not show that the pathway is active here.
Only part of this genome's gene assignments is listed here.

## PreQ1 biosynthesis, GTP => 7-Aminomethyl-7-deazaguanine (module M00988, complete in this genome)
2) Formamidopyrimidine nucleoside triphosphate <=> 2,5-Diaminopyrimidine nucleoside triphosphate. Formamidopyrimidine nucleoside triphosphate + H2O <=> 2,5-Diaminopyrimidine nucleoside triphosphate + Formate (R05046, EC 3.5.4.16). Catalysed by GTP cyclohydrolase IA: KR100_05385.
3) 2,5-Diaminopyrimidine nucleoside triphosphate <=> 2,5-Diamino-6-(5'-triphosphoryl-3',4'-trihydroxy-2'-oxopentyl)-amino-4-oxopyrimidine (R05048, EC 3.5.4.16). Catalysed by GTP cyclohydrolase IA: KR100_05385.
4) 2,5-Diamino-6-(5'-triphosphoryl-3',4'-trihydroxy-2'-oxopentyl)-amino-4-oxopyrimidine <=> 7,8-Dihydroneopterin 3'-triphosphate. 7,8-Dihydroneopterin 3'-triphosphate + H2O <=> 2,5-Diamino-6-(5'-triphosphoryl-3',4'-trihydroxy-2'-oxopentyl)-amino-4-oxopyrimidine (R04639, EC 3.5.4.16). Catalysed by GTP cyclohydrolase IA: KR100_05385.
5) 7,8-Dihydroneopterin 3'-triphosphate <=> 6-Carboxy-5,6,7,8-tetrahydropterin. 7,8-Dihydroneopterin 3'-triphosphate + H2O <=> 6-Carboxy-5,6,7,8-tetrahydropterin + Acetaldehyde + Triphosphate (R09959, EC 4.1.2.50). Catalysed by 6-pyruvoyltetrahydropterin/6-carboxytetrahydropterin synthase: KR100_11060, KR100_14535.
6) 6-Carboxy-5,6,7,8-tetrahydropterin <=> 7-Carboxy-7-carbaguanine. 6-Carboxy-5,6,7,8-tetrahydropterin <=> 7-Carboxy-7-carbaguanine + Ammonia (R10002, EC 4.3.99.3). Catalysed by 7-carboxy-7-deazaguanine synthase: KR100_00360.
7) 7-Carboxy-7-carbaguanine <=> 7-Cyano-7-carbaguanine. 2 ATP + Ammonia + 7-Carboxy-7-carbaguanine <=> 2 AMP + 2 Diphosphate + 7-Cyano-7-carbaguanine (R09978, EC 6.3.4.20). Catalysed by 7-cyano-7-deazaguanine synthase: KR100_00375.
8) 7-Cyano-7-carbaguanine <=> 7-Aminomethyl-7-carbaguanine. 7-Aminomethyl-7-carbaguanine + 2 NADP+ <=> 7-Cyano-7-carbaguanine + 2 NADPH + 2 H+ (R07605, EC 1.7.1.13). Catalysed by 7-cyano-7-deazaguanine reductase: KR100_13640.

## Citrate cycle, first carbon oxidation, oxaloacetate => 2-oxoglutarate (module M00010, complete in this genome)
1) Oxaloacetate + Acetyl-CoA <=> Citrate. Citrate + CoA <=> Acetyl-CoA + H2O + Oxaloacetate (R00351, EC 2.3.3.5). Catalysed by 2-methylcitrate synthase: KR100_14910.
2) Citrate <=> Isocitrate. Citrate <=> cis-Aconitate + H2O (R01325, EC 4.2.1.3). Catalysed by aconitate hydratase 2 / 2-methylisocitrate dehydratase: KR100_00680. Then: Isocitrate <=> cis-Aconitate + H2O (R01900, EC 4.2.1.3). Catalysed by aconitate hydratase 2 / 2-methylisocitrate dehydratase: KR100_00680. Alternatively: Citrate <=> Isocitrate (R01324, EC 4.2.1.3). Catalysed by aconitate hydratase 2 / 2-methylisocitrate dehydratase: KR100_00680.
3) Isocitrate <=> 2-Oxoglutarate. Isocitrate + NADP+ <=> Oxalosuccinate + NADPH + H+ (R01899, EC 1.1.1.42). Catalysed by isocitrate dehydrogenase: KR100_02125. Then: Oxalosuccinate <=> 2-Oxoglutarate + CO2 (R00268, EC 1.1.1.42). Catalysed by isocitrate dehydrogenase: KR100_02125. Alternatively: Isocitrate + NADP+ <=> 2-Oxoglutarate + CO2 + NADPH + H+ (R00267, EC 1.1.1.42). Catalysed by isocitrate dehydrogenase: KR100_02125.

## Glycolysis, core module involving three-carbon compounds (module M00002, complete in this genome)
1) Glycerone phosphate <=> D-Glyceraldehyde 3-phosphate. Reaction R01015 (KR100_06485), as in step 4 of module M00165.
2) D-Glyceraldehyde 3-phosphate <=> 3-Phospho-D-glyceroyl phosphate. Reaction R01061 (gapA), as in step 3 of module M00165. Alternatively: Reaction R01063 (gapA), as in step 3 of module M00165.
3) 3-Phospho-D-glyceroyl phosphate <=> 3-Phospho-D-glycerate. Reaction R01512 (pgk), as in step 2 of module M00165.
4) 3-Phospho-D-glycerate <=> 2-Phospho-D-glycerate. 2-Phospho-D-glycerate <=> 3-Phospho-D-glycerate (R01518, EC 5.4.2.12). Catalysed by 2,3-bisphosphoglycerate-independent phosphoglycerate mutase: KR100_13435.
5) 2-Phospho-D-glycerate <=> Phosphoenolpyruvate. 2-Phospho-D-glycerate <=> Phosphoenolpyruvate + H2O (R00658, EC 4.2.1.11). Catalysed by enolase 1/2/3: eno (KR100_15290).
6) Phosphoenolpyruvate <=> Pyruvate. ATP + Pyruvate <=> ADP + Phosphoenolpyruvate (R00200, EC 2.7.1.40). Catalysed by pyruvate kinase: KR100_01415, KR100_08400.

## UDP-MurNAc biosynthesis, Fru-6P => UDP-MurNAc (module M00995, complete in this genome)
1) D-Fructose 6-phosphate <=> D-Glucosamine 6-phosphate. L-Glutamine + D-Fructose 6-phosphate <=> L-Glutamate + D-Glucosamine 6-phosphate (R00768, EC 2.6.1.16). Catalysed by glutamine---fructose-6-phosphate transaminase (isomerizing): KR100_01850.
2) D-Glucosamine 6-phosphate <=> alpha-D-Glucosamine 1-phosphate. alpha-D-Glucosamine 1-phosphate <=> D-Glucosamine 6-phosphate (R02060, EC 5.4.2.10). Catalysed by phosphoglucosamine mutase: glmM (KR100_02745).
3) alpha-D-Glucosamine 1-phosphate <=> N-Acetyl-alpha-D-glucosamine 1-phosphate. Acetyl-CoA + alpha-D-Glucosamine 1-phosphate <=> CoA + N-Acetyl-alpha-D-glucosamine 1-phosphate (R05332, EC 2.3.1.157). Catalysed by bifunctional UDP-N-acetylglucosamine pyrophosphorylase / glucosamine-1-phosphate N-acetyltransferase: glmU (KR100_07965).
4) N-Acetyl-alpha-D-glucosamine 1-phosphate <=> UDP-N-acetyl-alpha-D-glucosamine. UTP + N-Acetyl-alpha-D-glucosamine 1-phosphate <=> Diphosphate + UDP-N-acetyl-alpha-D-glucosamine (R00416, EC 2.7.7.23). Catalysed by bifunctional UDP-N-acetylglucosamine pyrophosphorylase / glucosamine-1-phosphate N-acetyltransferase: glmU.
5) UDP-N-acetyl-alpha-D-glucosamine <=> UDP-N-acetyl-3-(1-carboxyvinyl)-D-glucosamine. Phosphoenolpyruvate + UDP-N-acetyl-alpha-D-glucosamine <=> UDP-N-acetyl-3-(1-carboxyvinyl)-D-glucosamine + Orthophosphate (R00660, EC 2.5.1.7). Catalysed by UDP-N-acetylglucosamine 1-carboxyvinyltransferase: KR100_11755.
6) UDP-N-acetyl-3-(1-carboxyvinyl)-D-glucosamine <=> UDP-N-acetylmuramate. UDP-N-acetylmuramate + NAD+ <=> UDP-N-acetyl-3-(1-carboxyvinyl)-D-glucosamine + NADH + H+ (R03191, EC 1.3.1.98). Catalysed by UDP-N-acetylmuramate dehydrogenase: KR100_00945. Alternatively: UDP-N-acetylmuramate + NADP+ <=> UDP-N-acetyl-3-(1-carboxyvinyl)-D-glucosamine + NADPH + H+ (R03192, EC 1.3.1.98). Catalysed by UDP-N-acetylmuramate dehydrogenase: KR100_00945.

## Threonine biosynthesis, aspartate => homoserine => threonine (module M00018, complete in this genome)
1) L-Aspartate <=> 4-Phospho-L-aspartate. Reaction R00480 (KR100_01170), as in step 1 of module M00527.
2) 4-Phospho-L-aspartate <=> L-Aspartate 4-semialdehyde. Reaction R02291 (KR100_01150), as in step 2 of module M00527.
3) L-Aspartate 4-semialdehyde <=> L-Homoserine. L-Homoserine + NAD+ <=> L-Aspartate 4-semialdehyde + NADH + H+ (R01773, EC 1.1.1.3). Catalysed by homoserine dehydrogenase: KR100_05685. Alternatively: L-Homoserine + NADP+ <=> L-Aspartate 4-semialdehyde + NADPH + H+ (R01775, EC 1.1.1.3). Catalysed by homoserine dehydrogenase: KR100_05685.
4) L-Homoserine <=> O-Phospho-L-homoserine. ATP + L-Homoserine <=> ADP + O-Phospho-L-homoserine (R01771, EC 2.7.1.39). Catalysed by homoserine kinase: KR100_10945.
5) O-Phospho-L-homoserine <=> L-Threonine. O-Phospho-L-homoserine + H2O <=> L-Threonine + Orthophosphate (R01466, EC 4.2.3.1). Catalysed by threonine synthase: KR100_00815.

## Guanine ribonucleotide biosynthesis, IMP => GDP,GTP (module M00050, complete in this genome)
1) IMP <=> Xanthosine 5'-phosphate. IMP + NAD+ + H2O <=> Xanthosine 5'-phosphate + NADH + H+ (R01130, EC 1.1.1.205). Catalysed by IMP dehydrogenase: KR100_05825.
2) Xanthosine 5'-phosphate <=> GMP. ATP + Xanthosine 5'-phosphate + Ammonia <=> AMP + Diphosphate + GMP (R01230, EC 6.3.5.2). Catalysed by GMP synthase (glutamine-hydrolysing): guaA (KR100_01055). Alternatively: ATP + Xanthosine 5'-phosphate + L-Glutamine + H2O <=> AMP + Diphosphate + GMP + L-Glutamate (R01231, EC 6.3.5.2). Catalysed by GMP synthase (glutamine-hydrolysing): guaA.
3) GMP <=> GDP. ATP + GMP <=> ADP + GDP (R00332, EC 2.7.4.8). Catalysed by guanylate kinase: KR100_04760.
4) GDP <=> GTP. ATP + GDP <=> ADP + GTP (R00330, EC 2.7.4.6). Catalysed by nucleoside-diphosphate kinase: KR100_15395.

## Pyrimidine ribonucleotide biosynthesis, UMP => UDP/UTP,CDP/CTP (module M00052, complete in this genome)
1) UMP <=> UDP. ATP + UMP <=> ADP + UDP (R00158, EC 2.7.4.22). Catalysed by uridylate kinase: pyrH (KR100_05285).
2) UDP <=> UTP. ATP + UDP <=> ADP + UTP (R00156, EC 2.7.4.6). Catalysed by nucleoside-diphosphate kinase: KR100_15395.
3) UTP <=> CTP. ATP + UTP + Ammonia <=> ADP + Orthophosphate + CTP (R00571, EC 6.3.4.2). Catalysed by CTP synthase: pyrG (KR100_00355). Alternatively: ATP + UTP + L-Glutamine + H2O <=> ADP + Orthophosphate + CTP + L-Glutamate (R00573, EC 6.3.4.2). Catalysed by CTP synthase: pyrG.
4) CTP <=> CDP. ATP + CDP <=> ADP + CTP (R00570, EC 2.7.4.6). Catalysed by nucleoside-diphosphate kinase: KR100_15395.

## NAD biosynthesis, aspartate => quinolinate => NAD (module M00115, complete in this genome)
1) L-Aspartate <=> Iminoaspartate. L-Aspartate + Oxygen <=> Iminoaspartate + Hydrogen peroxide (R00481, EC 1.4.3.16). Catalysed by L-aspartate oxidase: KR100_14435.
2) Iminoaspartate <=> Quinolinate. Quinolinate + 2 H2O + Orthophosphate <=> Iminoaspartate + Glycerone phosphate (R04292, EC 2.5.1.72). Catalysed by quinolinate synthase: KR100_08270.
3) Quinolinate <=> Nicotinate D-ribonucleotide. Nicotinate D-ribonucleotide + Diphosphate + CO2 <=> Quinolinate + 5-Phospho-alpha-D-ribose 1-diphosphate (R03348, EC 2.4.2.19). Catalysed by nicotinate-nucleotide pyrophosphorylase (carboxylating): KR100_15115.
4) Nicotinate D-ribonucleotide <=> Deamino-NAD+. ATP + Nicotinate D-ribonucleotide <=> Diphosphate + Deamino-NAD+ (R03005, EC 2.7.7.18). Catalysed by nicotinate-nucleotide adenylyltransferase: KR100_13510.
5) Deamino-NAD+ <=> NAD+. ATP + Deamino-NAD+ + L-Glutamine + H2O <=> AMP + Diphosphate + NAD+ + L-Glutamate (R00257, EC 6.3.5.1). Catalysed by NAD+ synthase (glutamine-hydrolysing): KR100_13515.

## Coenzyme A biosynthesis, pantothenate => CoA (module M00120, complete in this genome)
1) Pantothenate <=> D-4'-Phosphopantothenate. ATP + Pantothenate <=> ADP + D-4'-Phosphopantothenate (R03018, EC 2.7.1.33). Catalysed by type III pantothenate kinase: KR100_14250.
2) D-4'-Phosphopantothenate <=> (R)-4'-Phosphopantothenoyl-L-cysteine. CTP + D-4'-Phosphopantothenate + L-Cysteine <=> CMP + Diphosphate + (R)-4'-Phosphopantothenoyl-L-cysteine (R04231, EC 6.3.2.5). Catalysed by phosphopantothenoylcysteine decarboxylase / phosphopantothenate---cysteine ligase: KR100_02865.
3) (R)-4'-Phosphopantothenoyl-L-cysteine <=> Pantetheine 4'-phosphate. (R)-4'-Phosphopantothenoyl-L-cysteine <=> Pantetheine 4'-phosphate + CO2 (R03269, EC 4.1.1.36). Catalysed by phosphopantothenoylcysteine decarboxylase / phosphopantothenate---cysteine ligase: KR100_02865.
4) Pantetheine 4'-phosphate <=> Dephospho-CoA. ATP + Pantetheine 4'-phosphate <=> Diphosphate + Dephospho-CoA (R03035, EC 2.7.7.3). Catalysed by pantetheine-phosphate adenylyltransferase: KR100_08765.
5) Dephospho-CoA <=> CoA. ATP + Dephospho-CoA <=> ADP + CoA (R00130, EC 2.7.1.24). Catalysed by dephospho-CoA kinase: KR100_15340.

## Biotin biosynthesis, pimeloyl-ACP/CoA => biotin (module M00123, complete in this genome)
1) Pimeloyl-[acyl-carrier protein] <=> 8-Amino-7-oxononanoate. Pimeloyl-[acyl-carrier protein] + L-Alanine <=> 8-Amino-7-oxononanoate + Acyl-carrier protein + CO2 (R10124, EC 2.3.1.47). Catalysed by 8-amino-7-oxononanoate synthase: KR100_12695.
2) New starting compound: Pimeloyl-CoA <=> 8-Amino-7-oxononanoate. Pimeloyl-CoA + L-Alanine <=> 8-Amino-7-oxononanoate + CoA + CO2 (R03210, EC 2.3.1.47). Catalysed by 8-amino-7-oxononanoate synthase: KR100_12695.
3) 8-Amino-7-oxononanoate <=> 7,8-Diaminononanoate. S-Adenosyl-L-methionine + 8-Amino-7-oxononanoate <=> S-Adenosyl-4-methylthio-2-oxobutanoate + 7,8-Diaminononanoate (R03231, EC 2.6.1.62). Catalysed by adenosylmethionine---8-amino-7-oxononanoate aminotransferase: KR100_12725.
4) 7,8-Diaminononanoate <=> Dethiobiotin. ATP + 7,8-Diaminononanoate + CO2 <=> ADP + Orthophosphate + Dethiobiotin (R03182, EC 6.3.3.3). Catalysed by dethiobiotin synthetase: KR100_12710.
5) Dethiobiotin <=> Biotin. Dethiobiotin + Sulfur donor + 2 S-Adenosyl-L-methionine + 2 e- + 2 H+ <=> Biotin + 2 L-Methionine + 2 5'-Deoxyadenosine (R01078, EC 2.8.1.6). Catalysed by biotin synthase: KR100_07495.

## Molybdenum cofactor biosynthesis, GTP => molybdenum cofactor (module M00880, complete in this genome)
1) GTP <=> (8S)-3',8-Cyclo-7,8-dihydroguanosine 5'-triphosphate. GTP + S-Adenosyl-L-methionine + Reduced acceptor <=> (8S)-3',8-Cyclo-7,8-dihydroguanosine 5'-triphosphate + 5'-Deoxyadenosine + L-Methionine + Acceptor (R09394, EC 4.1.99.22). Catalysed by GTP 3',8-cyclase: KR100_00540.
2) (8S)-3',8-Cyclo-7,8-dihydroguanosine 5'-triphosphate <=> Precursor Z. (8S)-3',8-Cyclo-7,8-dihydroguanosine 5'-triphosphate + H2O <=> Precursor Z + Diphosphate (R11372, EC 4.6.1.17). Catalysed by cyclic pyranopterin monophosphate synthase: KR100_00575.
3) Precursor Z <=> Molybdopterin. Precursor Z + 2 Thiocarboxy-[sulfur-carrier protein] <=> Molybdopterin + 2 Sulfur-carrier protein (R09395, EC 2.8.1.12). Catalysed by molybdopterin synthase catalytic subunit: KR100_00595.
4) Molybdopterin <=> Adenylated molybdopterin. ATP + Molybdopterin <=> Diphosphate + Adenylated molybdopterin (R09726, EC 2.7.7.75). Catalysed by molybdopterin adenylyltransferase: KR100_00605.
5) Adenylated molybdopterin <=> Molybdoenzyme molybdenum cofactor. Adenylated molybdopterin + Molybdate <=> Molybdoenzyme molybdenum cofactor + AMP + H2O (R09735, EC 2.10.1.1). Catalysed by molybdopterin molybdotransferase: KR100_00580.

## Adenine ribonucleotide biosynthesis, IMP => ADP,ATP (module M00049, complete in this genome)
1) IMP <=> N6-(1,2-Dicarboxyethyl)-AMP. GTP + IMP + L-Aspartate <=> GDP + Orthophosphate + N6-(1,2-Dicarboxyethyl)-AMP (R01135, EC 6.3.4.4). Catalysed by adenylosuccinate synthase: KR100_05175.
2) N6-(1,2-Dicarboxyethyl)-AMP <=> AMP. N6-(1,2-Dicarboxyethyl)-AMP <=> Fumarate + AMP (R01083, EC 4.3.2.2). Catalysed by adenylosuccinate lyase: KR100_13650.
3) AMP <=> ADP. ATP + AMP <=> 2 ADP (R00127, EC 2.7.4.3). Catalysed by adenylate kinase: KR100_03290.
4) ADP <=> ATP. ATP + NDP <=> ADP + Nucleoside triphosphate (R00331, EC 2.7.4.6). Catalysed by nucleoside-diphosphate kinase: KR100_15395.

## Polyamine biosynthesis, arginine => agmatine => putrescine => spermidine (module M00133, complete in this genome)
1) L-Arginine <=> Agmatine. L-Arginine <=> Agmatine + CO2 (R00566, EC 4.1.1.19). Catalysed by arginine decarboxylase: KR100_15400.
2) Agmatine <=> Putrescine. Agmatine + H2O <=> Putrescine + Urea (R01157, EC 3.5.3.11). Catalysed by agmatinase: KR100_00320, KR100_09390.
3) New starting compound: S-Adenosyl-L-methionine <=> S-Adenosylmethioninamine. S-Adenosyl-L-methionine + H+ <=> S-Adenosylmethioninamine + CO2 (R00178, EC 4.1.1.50). Catalysed by S-adenosylmethionine decarboxylase: KR100_03475.
4) S-Adenosylmethioninamine + Putrescine <=> Spermidine. S-Adenosylmethioninamine + Putrescine <=> 5'-Methylthioadenosine + Spermidine (R01920, EC 2.5.1.16). Catalysed by spermidine synthase: KR100_00315.

## CMP-KDO biosynthesis, ribulose-5P => CMP-KDO (module M00063, complete in this genome)
1) D-Ribulose 5-phosphate <=> D-Arabinose 5-phosphate. D-Arabinose 5-phosphate <=> D-Ribulose 5-phosphate (R01530, EC 5.3.1.13). Catalysed by arabinose-5-phosphate isomerase: KR100_02230.
2) D-Arabinose 5-phosphate <=> 3-Deoxy-D-manno-octulosonate 8-phosphate. 3-Deoxy-D-manno-octulosonate 8-phosphate + Orthophosphate <=> Phosphoenolpyruvate + D-Arabinose 5-phosphate + H2O (R03254, EC 2.5.1.55). Catalysed by 2-dehydro-3-deoxyphosphooctonate aldolase (KDO 8-P synthase): KR100_02205.
3) 3-Deoxy-D-manno-octulosonate 8-phosphate <=> 3-Deoxy-D-manno-octulosonate. 3-Deoxy-D-manno-octulosonate 8-phosphate + H2O <=> 3-Deoxy-D-manno-octulosonate + Orthophosphate (R03350, EC 3.1.3.45). Catalysed by 3-deoxy-D-manno-octulosonate 8-phosphate phosphatase (KDO 8-P phosphatase): KR100_02225.
4) 3-Deoxy-D-manno-octulosonate <=> CMP-3-deoxy-D-manno-octulosonate. CTP + 3-Deoxy-D-manno-octulosonate <=> Diphosphate + CMP-3-deoxy-D-manno-octulosonate (R03351, EC 2.7.7.38). Catalysed by 3-deoxy-manno-octulosonate cytidylyltransferase (CMP-KDO synthetase): KR100_02220.

## Assimilatory sulfate reduction, sulfate => H2S (module M00176, complete in this genome)
1) Sulfate <=> Adenylyl sulfate. ATP + Sulfate <=> Diphosphate + Adenylyl sulfate (R00529, EC 2.7.7.4). Catalysed by sulfate adenylyltransferase: KR100_02875.
2) Adenylyl sulfate <=> 3'-Phosphoadenylyl sulfate. ATP + Adenylyl sulfate <=> ADP + 3'-Phosphoadenylyl sulfate (R00509, EC 2.7.1.25). Catalysed by adenylylsulfate kinase: KR100_14950.
3) 3'-Phosphoadenylyl sulfate <=> Sulfite. Thioredoxin + 3'-Phosphoadenylyl sulfate <=> Thioredoxin disulfide + Sulfite + Adenosine 3',5'-bisphosphate (R02021, EC 1.8.4.8). Catalysed by phosphoadenosine phosphosulfate reductase: KR100_14255.
4) Sulfite <=> Hydrogen sulfide. Hydrogen sulfide + 6 Oxidized ferredoxin + 3 H2O <=> Sulfite + 6 Reduced ferredoxin + 6 H+ (R00859, EC 1.8.7.1). Catalysed by sulfite reductase (ferredoxin): KR100_09515.

## Glycine cleavage system (module M00621, complete in this genome)
1) Glycine + Lipoylprotein <=> [Protein]-S8-aminomethyldihydrolipoyllysine + CO2 (R03425, EC 1.4.4.2). Catalysed by glycine cleavage system P protein (glycine dehydrogenase): KR100_15510.
2) [Protein]-S8-aminomethyldihydrolipoyllysine + Tetrahydrofolate <=> Dihydrolipoylprotein + 5,10-Methylenetetrahydrofolate + Ammonia (R04125, EC 2.1.2.10). Catalysed by glycine cleavage system T protein (aminomethyltransferase): KR100_00335.
3) Dihydrolipoylprotein <=> Lipoylprotein. Dihydrolipoylprotein + NAD+ <=> Lipoylprotein + NADH + H+ (R03815, EC 1.8.1.4). Catalysed by dihydrolipoyl dehydrogenase: KR100_11735.
4) From the substrate of step 2: Glycine + Tetrahydrofolate <=> Ammonia + 5,10-Methylenetetrahydrofolate. Glycine + Tetrahydrofolate + NAD+ <=> 5,10-Methylenetetrahydrofolate + Ammonia + CO2 + NADH + H+ (R01221, EC 1.4.1.27). Catalysed by glycine cleavage system P protein (glycine dehydrogenase): KR100_15510; dihydrolipoyl dehydrogenase: KR100_11735; glycine cleavage system T protein (aminomethyltransferase): KR100_00335; glycine cleavage system H protein: KR100_15515.

## Leucine biosynthesis, 2-oxoisovalerate => 2-oxoisocaproate (module M00432, complete in this genome)
1) 3-Methyl-2-oxobutanoic acid + Acetyl-CoA <=> alpha-Isopropylmalate. alpha-Isopropylmalate + CoA <=> Acetyl-CoA + 3-Methyl-2-oxobutanoic acid + H2O (R01213, EC 2.3.3.13). Catalysed by 2-isopropylmalate synthase: KR100_05850.
2) alpha-Isopropylmalate => (2R,3S)-3-Isopropylmalate. alpha-Isopropylmalate <=> 2-Isopropylmaleate + H2O (R03968, EC 4.2.1.33). Catalysed by 3-isopropylmalate/(R)-2-methylmalate dehydratase large subunit: KR100_02635; 3-isopropylmalate/(R)-2-methylmalate dehydratase small subunit: KR100_02640. Then: (2R,3S)-3-Isopropylmalate <=> 2-Isopropylmaleate + H2O (R04001, EC 4.2.1.33). Catalysed by 3-isopropylmalate/(R)-2-methylmalate dehydratase large subunit: KR100_02635; 3-isopropylmalate/(R)-2-methylmalate dehydratase small subunit: KR100_02640.
3) (2R,3S)-3-Isopropylmalate <=> 4-Methyl-2-oxopentanoate. (2R,3S)-3-Isopropylmalate + NAD+ <=> (2S)-2-Isopropyl-3-oxosuccinate + NADH + H+ (R04426, EC 1.1.1.85). Catalysed by 3-isopropylmalate dehydrogenase: KR100_06210. Then: 4-Methyl-2-oxopentanoate + CO2 <=> (2S)-2-Isopropyl-3-oxosuccinate (R01652). Non-enzymatic.

## Fatty acid biosynthesis, initiation (module M00082, complete in this genome)
1) Acetyl-CoA <=> Malonyl-CoA. ATP + Acetyl-CoA + HCO3- <=> ADP + Orthophosphate + Malonyl-CoA (R00742, EC 6.4.1.2). Catalysed by acetyl-CoA carboxylase, biotin carboxylase subunit: KR100_14010; acetyl-CoA carboxylase carboxyl transferase subunit alpha: KR100_05375; acetyl-CoA carboxylase carboxyl transferase subunit beta: KR100_06255; acetyl-CoA carboxylase biotin carboxyl carrier protein: KR100_00975.
2) Malonyl-CoA <=> Malonyl-[acyl-carrier protein]. Malonyl-CoA + Acyl-carrier protein <=> CoA + Malonyl-[acyl-carrier protein] (R01626, EC 2.3.1.39). Catalysed by [acyl-carrier-protein] S-malonyltransferase: KR100_14780.
3) From the substrate of step 1: Acetyl-CoA <=> Acetyl-[acyl-carrier protein]. Reaction R01624.
4) Acetyl-[acyl-carrier protein] + Malonyl-[acyl-carrier protein] <=> Acetoacetyl-[acp]. Reaction R04355 (KR100_01835, KR100_13670), as in step 1 of module M00083.
* Alternative to steps 3-4: Acetyl-CoA + Malonyl-[acyl-carrier protein] <=> Acetoacetyl-[acp]. Acetyl-CoA + Malonyl-[acyl-carrier protein] <=> Acetoacetyl-[acp] + CoA + CO2 (R10707, EC 2.3.1.180). Catalysed by 3-oxoacyl-[acyl-carrier-protein] synthase III: KR100_14775.

## dTDP-L-Rha biosynthesis, Glc-1P => dTDP-L-Rha (module M00793, complete in this genome)
1) D-Glucose 1-phosphate <=> dTDP-glucose. dTTP + D-Glucose 1-phosphate <=> Diphosphate + dTDP-glucose (R02328, EC 2.7.7.24). Catalysed by glucose-1-phosphate thymidylyltransferase: KR100_12595.
2) dTDP-glucose <=> dTDP-4-oxo-6-deoxy-D-glucose. dTDP-glucose <=> dTDP-4-oxo-6-deoxy-D-glucose + H2O (R06513, EC 4.2.1.46). Catalysed by dTDP-glucose 4,6-dehydratase: KR100_01400, KR100_12610.
3) dTDP-4-oxo-6-deoxy-D-glucose <=> dTDP-4-dehydro-beta-L-rhamnose (R06514, EC 5.1.3.13). Catalysed by dTDP-4-dehydrorhamnose 3,5-epimerase: KR100_12600.
4) dTDP-4-dehydro-beta-L-rhamnose <=> dTDP-L-rhamnose. dTDP-L-rhamnose + NADP+ <=> dTDP-4-dehydro-beta-L-rhamnose + NADPH + H+ (R02777, EC 1.1.1.133). Catalysed by dTDP-4-dehydrorhamnose reductase: KR100_12605.

## Glycogen biosynthesis, glucose-1P => glycogen/starch (module M00854, complete in this genome)
1) D-Glucose 1-phosphate <=> UDP-glucose. UTP + D-Glucose 1-phosphate <=> Diphosphate + UDP-glucose (R00289, EC 2.7.7.9). Catalysed by UTP---glucose-1-phosphate uridylyltransferase: KR100_14865.
2) UDP-glucose <=> Amylose. Reaction R00292.
3) From the substrate of step 1: D-Glucose 1-phosphate <=> ADP-glucose. ATP + D-Glucose 1-phosphate <=> Diphosphate + ADP-glucose (R00948, EC 2.7.7.27). Catalysed by glucose-1-phosphate adenylyltransferase: glgC (KR100_09405).
4) ADP-glucose <=> Amylose. ADP-glucose + Amylose <=> ADP + Amylose (R02421, EC 2.4.1.21). Catalysed by starch synthase: KR100_07945.
5) Amylose <=> Starch (R02110, EC 2.4.1.18). Catalysed by 1,4-alpha-glucan branching enzyme: KR100_11010; 1,4-alpha-glucan branching enzyme: KR100_05845.

## Lipoic acid biosynthesis, plants and bacteria, octanoyl-ACP => dihydrolipoyl-E2/H (module M00881, complete in this genome)
1) Octanoyl-[acp] <=> [Lipoyl-carrier protein E2]-N6-octanoyl-L-lysine. Octanoyl-[acp] + Lipoyl-carrier protein E2 <=> [Lipoyl-carrier protein E2]-N6-octanoyl-L-lysine + Acyl-carrier protein (R12427, EC 2.3.1.181). Catalysed by lipoyl(octanoyl) transferase: KR100_12490.
2) [Lipoyl-carrier protein E2]-N6-octanoyl-L-lysine <=> Enzyme N6-(dihydrolipoyl)lysine. [Lipoyl-carrier protein E2]-N6-octanoyl-L-lysine + [Fe-S] cluster scaffold protein carrying a [4Fe-4S]2+ cluster + 2 S-Adenosyl-L-methionine + 2 Reduced [2Fe-2S] ferredoxin + 8 H+ <=> Enzyme N6-(dihydrolipoyl)lysine + [Fe-S] cluster scaffold protein + 2 Hydrogen sulfide + 4 Fe2+ + 2 L-Methionine + 2 5'-Deoxyadenosine + 2 Oxidized [2Fe-2S] ferredoxin (R12423, EC 2.8.1.8). Catalysed by lipoyl synthase: KR100_03050, KR100_07440.
3) From the substrate of step 1: Octanoyl-[acp] <=> [Glycine cleavage system H]-N6-octanoyl-L-lysine. Octanoyl-[acp] + Glycine cleavage system H <=> [Glycine cleavage system H]-N6-octanoyl-L-lysine + Acyl-carrier protein (R12428, EC 2.3.1.181). Catalysed by lipoyl(octanoyl) transferase: KR100_12490.
4) [Glycine cleavage system H]-N6-octanoyl-L-lysine <=> Dihydrolipoylprotein. [Glycine cleavage system H]-N6-octanoyl-L-lysine + [Fe-S] cluster scaffold protein carrying a [4Fe-4S]2+ cluster + 2 S-Adenosyl-L-methionine + 2 Reduced [2Fe-2S] ferredoxin + 8 H+ <=> Dihydrolipoylprotein + [Fe-S] cluster scaffold protein + 2 Hydrogen sulfide + 4 Fe2+ + 2 L-Methionine + 2 5'-Deoxyadenosine + 2 Oxidized [2Fe-2S] ferredoxin (R12424, EC 2.8.1.8). Catalysed by lipoyl synthase: KR100_03050, KR100_07440.

## Zeaxanthin biosynthesis, lycopene => beta-carotene => zeaxanthin (module M01045, complete in this genome)
1) Lycopene <=> gamma-Carotene (R05341, EC 5.5.1.19). Catalysed by lycopene beta-cyclase: KR100_05840.
2) gamma-Carotene <=> beta-Carotene (R03824, EC 5.5.1.19). Catalysed by lycopene beta-cyclase: KR100_05840.
3) beta-Carotene => beta-Cryptoxanthin. beta-Carotene + 2 Reduced ferredoxin + H+ + Oxygen <=> beta-Cryptoxanthin + 2 Oxidized ferredoxin + H2O (R07558, EC 1.14.13.-). Catalysed by beta-carotene hydroxylase: KR100_02795.
4) beta-Cryptoxanthin => Zeaxanthin. beta-Cryptoxanthin + 2 Reduced ferredoxin + H+ + Oxygen <=> Zeaxanthin + 2 Oxidized ferredoxin + H2O (R07559, EC 1.14.13.-). Catalysed by beta-carotene hydroxylase: KR100_02795.

## Proline biosynthesis, glutamate => proline (module M00015, complete in this genome)
1) L-Glutamate <=> L-Glutamyl 5-phosphate. ATP + L-Glutamate <=> ADP + L-Glutamyl 5-phosphate (R00239, EC 2.7.2.11). Catalysed by glutamate 5-kinase: KR100_06200.
2) L-Glutamyl 5-phosphate <=> L-Glutamate 5-semialdehyde. L-Glutamate 5-semialdehyde + Orthophosphate + NADP+ <=> L-Glutamyl 5-phosphate + NADPH + H+ (R03313, EC 1.2.1.41). Catalysed by glutamate-5-semialdehyde dehydrogenase: KR100_10970.
3) L-Glutamate 5-semialdehyde <=> (S)-1-Pyrroline-5-carboxylate. L-Glutamate 5-semialdehyde <=> (S)-1-Pyrroline-5-carboxylate + H2O (R03314). Non-enzymatic.
4) (S)-1-Pyrroline-5-carboxylate <=> L-Proline. L-Proline + NADP+ <=> (S)-1-Pyrroline-5-carboxylate + NADPH + H+ (R01251, EC 1.5.1.2). Catalysed by pyrroline-5-carboxylate reductase: KR100_12520.

## UDP-Glc biosynthesis, Glc => UDP-Glc (module M00549, complete in this genome)
1) alpha-D-Glucose <=> alpha-D-Glucose 6-phosphate. ATP + alpha-D-Glucose <=> ADP + alpha-D-Glucose 6-phosphate (R01786, EC 2.7.1.2). Catalysed by glucokinase: KR100_10940; glucokinase: KR100_10975.
2) alpha-D-Glucose 6-phosphate <=> D-Glucose 1-phosphate. D-Glucose 1-phosphate <=> alpha-D-Glucose 6-phosphate (R00959, EC 5.4.2.2). Catalysed by phosphoglucomutase: KR100_14205.
3) D-Glucose 1-phosphate <=> UDP-glucose. Reaction R00289 (KR100_14865), as in step 1 of module M00854.

## Arginine biosynthesis, ornithine => arginine (module M00844, complete in this genome)
1) Carbamoyl phosphate + L-Ornithine <=> L-Citrulline. Carbamoyl phosphate + L-Ornithine <=> Orthophosphate + L-Citrulline (R01398, EC 2.1.3.3). Catalysed by ornithine carbamoyltransferase: KR100_11460.
2) L-Citrulline + L-Aspartate <=> N-(L-Arginino)succinate. ATP + L-Citrulline + L-Aspartate <=> AMP + Diphosphate + N-(L-Arginino)succinate (R01954, EC 6.3.4.5). Catalysed by argininosuccinate synthase: KR100_00745.
3) N-(L-Arginino)succinate <=> L-Arginine + Fumarate. N-(L-Arginino)succinate <=> Fumarate + L-Arginine (R01086, EC 4.3.2.1). Catalysed by argininosuccinate lyase: KR100_00880.

## Cysteine biosynthesis, serine => cysteine (module M00021, complete in this genome)
1) L-Serine <=> O-Acetyl-L-serine. L-Serine + Acetyl-CoA <=> O-Acetyl-L-serine + CoA (R00586, EC 2.3.1.30). Catalysed by serine O-acetyltransferase: KR100_01600.
2) O-Acetyl-L-serine + Hydrogen sulfide <=> L-Cysteine. O-Acetyl-L-serine + Hydrogen sulfide <=> L-Cysteine + Acetate (R00897, EC 2.5.1.47). Catalysed by cysteine synthase: KR100_12400, KR100_14655.

## Assimilatory nitrate reduction, nitrate => ammonia (module M00531, complete in this genome)
1) Nitrate <=> Nitrite. Nitrite + H2O + 2 Oxidized ferredoxin <=> Nitrate + 2 Reduced ferredoxin (R00791, EC 1.7.7.2). Catalysed by ferredoxin-nitrate reductase: KR100_00555.
2) Nitrite <=> Ammonia. Ammonia + 2 H2O + 6 Oxidized ferredoxin <=> Nitrite + 6 Reduced ferredoxin + 6 H+ (R00790, EC 1.7.7.1). Catalysed by ferredoxin-nitrite reductase: nirA (KR100_00620).

## CAM (Crassulacean acid metabolism), dark (module M00168, complete in this genome)
1) Phosphoenolpyruvate + CO2 <=> Oxaloacetate. Orthophosphate + Oxaloacetate <=> H2O + Phosphoenolpyruvate + CO2 (R00345, EC 4.1.1.31). Catalysed by phosphoenolpyruvate carboxylase: KR100_03495.
2) Oxaloacetate <=> (S)-Malate. (S)-Malate + NAD+ <=> Oxaloacetate + NADH + H+ (R00342, EC 1.1.1.37). Catalysed by malate dehydrogenase: KR100_02535.

## GDP-L-Fuc biosynthesis, GDP-Man => GDP-L-Fuc (module M01016, complete in this genome)
1) GDP-mannose <=> GDP-4-dehydro-6-deoxy-D-mannose. GDP-mannose <=> GDP-4-dehydro-6-deoxy-D-mannose + H2O (R00888, EC 4.2.1.47). Catalysed by GDPmannose 4,6-dehydratase: KR100_01860.
2) GDP-4-dehydro-6-deoxy-D-mannose <=> GDP-L-fucose. GDP-L-fucose + NADP+ <=> GDP-4-dehydro-6-deoxy-D-mannose + NADPH + H+ (R05692, EC 1.1.1.271). Catalysed by GDP-L-fucose synthase: KR100_01855.

## UDP-GlcA/GalA biosynthesis, UDP-Glc => UDP-GlcA => UDP-GalA (module M00999, complete in this genome)
1) UDP-glucose <=> UDP-glucuronate. UDP-glucose + H2O + 2 NAD+ <=> UDP-glucuronate + 2 NADH + 2 H+ (R00286, EC 1.1.1.22). Catalysed by UDPglucose 6-dehydrogenase: KR100_02290.
2) UDP-glucuronate <=> UDP-D-galacturonate (R01385, EC 5.1.3.6). Catalysed by UDP-glucuronate 4-epimerase: KR100_02295.

## Citrate cycle (TCA cycle, Krebs cycle) (module M00009, partly present)
1) Acetyl-CoA + Oxaloacetate <=> Citrate. Reaction R00351 (KR100_14910), as in step 1 of module M00010.
2) Citrate <=> Isocitrate. Reaction R01325 (KR100_00680), as in step 2 of module M00010. Then: Reaction R01900 (KR100_00680), as in step 2 of module M00010. Alternatively: Reaction R01324 (KR100_00680), as in step 2 of module M00010.
3) Isocitrate <=> 2-Oxoglutarate. Reaction R01899 (KR100_02125), as in step 3 of module M00010. Then: Reaction R00268 (KR100_02125), as in step 3 of module M00010. Alternatively: Reaction R00267 (KR100_02125), as in step 3 of module M00010.
4) 2-Oxoglutarate + Enzyme N6-(lipoyl)lysine => [Dihydrolipoyllysine-residue succinyltransferase] S-succinyldihydrolipoyllysine. Reaction R00621 then R03316 or R01700.
5) [Dihydrolipoyllysine-residue succinyltransferase] S-succinyldihydrolipoyllysine => Succinyl-CoA + Enzyme N6-(dihydrolipoyl)lysine. Reaction R02570.
6) Enzyme N6-(dihydrolipoyl)lysine <=> Enzyme N6-(lipoyl)lysine. Enzyme N6-(dihydrolipoyl)lysine + NAD+ <=> Enzyme N6-(lipoyl)lysine + NADH + H+ (R07618, EC 1.8.1.4). Catalysed by dihydrolipoyl dehydrogenase: KR100_11735.
7) Succinyl-CoA <=> Succinate. Reaction R00405 or R00432 or R00727 or R10343.
8) Succinate <=> Fumarate. Quinone + Succinate <=> Hydroquinone + Fumarate (R02164, EC 1.3.5.1). Catalysed by succinate dehydrogenase flavoprotein subunit: sdhA (KR100_12925); succinate dehydrogenase iron-sulfur subunit: KR100_12930; succinate dehydrogenase cytochrome b subunit: KR100_12920.
9) Fumarate <=> (S)-Malate. (S)-Malate <=> Fumarate + H2O (R01082, EC 4.2.1.2). Catalysed by fumarate hydratase, class II: KR100_15345.
10) (S)-Malate <=> Oxaloacetate. Reaction R00342 (KR100_02535), as in step 2 of module M00168. Alternatively: (S)-Malate + Quinone <=> Oxaloacetate + Hydroquinone (R00361, EC 1.1.5.4). Catalysed by malate dehydrogenase (quinone): KR100_12200.

## Cobalamin biosynthesis, anaerobic, uroporphyrinogen III => sirohydrochlorin => cobyrinate a,c-diamide (module M00924, partly present)
1) Uroporphyrinogen III <=> Precorrin 2. 2 S-Adenosyl-L-methionine + Uroporphyrinogen III <=> 2 S-Adenosyl-L-homocysteine + Precorrin 2 (R03194, EC 2.1.1.107). Catalysed by uroporphyrin-III C-methyltransferase: KR100_00610.
2) Precorrin 2 <=> Sirohydrochlorin. Reaction R03947.
3) Sirohydrochlorin <=> Cobalt-sirohydrochlorin. Sirohydrochlorin + Cobalt ion <=> Cobalt-sirohydrochlorin + 2 H+ (R05807, EC 4.99.1.3). Catalysed by sirohydrochlorin cobaltochelatase: KR100_06560.
4) Cobalt-sirohydrochlorin <=> Cobalt-factor III. Cobalt-sirohydrochlorin + S-Adenosyl-L-methionine <=> Cobalt-factor III + S-Adenosyl-L-homocysteine (R05808, EC 2.1.1.151). Catalysed by precorrin-2/cobalt-factor-2 C20-methyltransferase: KR100_12570.
5) Cobalt-factor III <=> Cobalt-precorrin 4. S-Adenosyl-L-methionine + Cobalt-factor III + Reduced acceptor <=> S-Adenosyl-L-homocysteine + Cobalt-precorrin 4 + Acceptor (R11580, EC 2.1.1.272). Catalysed by cobalt-precorrin 5A hydrolase / cobalt-factor III methyltransferase / precorrin-3B C17-methyltransferase: KR100_03140.
